One subsystem of Path2Models BMID000000142496, a genome-scale metabolic model of Tistrella mobilis (strain KA081020-065): 46 reactions and 54 genes.
The model assigns no subsystems; reactions are grouped by the KEGG pathway of their KEGG reaction, so a group may be only a fragment of its pathway. Arrows are two-way because the pipeline did not curate directions.

1. 2-(Nomega-L-arginino)succinate arginine-lyase (fumarate-forming), EC 4.3.2.1
   L-argininium(1+) + fumarate(2-) <=> (N(omega)-L-arginino)succinate(1-)  (intracellular)
   Genes: TMO_0127

2. L-Citrulline:L-aspartate ligase (AMP-forming), EC 6.3.4.5
   H(+) + diphosphate(3-) + AMP + (N(omega)-L-arginino)succinate(1-) <=> L-citrulline zwitterion + ATP + L-aspartate(1-)  (intracellular)
   Genes: TMO_3105

3. N-acetyl-L-citrulline amidohydrolase, EC 3.5.1.16, 3.5.1.-
   H2O + N-acetyl-L-citrullinate <=> L-citrulline zwitterion + acetate  (intracellular)
   Genes: TMO_1559 or TMO_3330

4. N2-Acetyl-L-ornithine amidohydrolase, EC 3.5.1.14, 3.5.1.16
   H2O + N(2)-acetyl-L-ornithine zwitterion <=> L-ornithinium(1+) + acetate  (intracellular)
   Genes: TMO_1559 or TMO_3330 or TMO_0355

5. L-Arginine amidinohydrolase, EC 3.5.3.1
   H2O + L-argininium(1+) <=> L-ornithinium(1+) + urea  (intracellular)
   Genes: TMO_a0012

6. N2-Acetyl-L-ornithine:L-glutamate N-acetyltransferase, EC 2.3.1.35
   L-ornithinium(1+) + N-acetyl-L-glutamate(2-) <=> N(2)-acetyl-L-ornithine zwitterion + L-glutamate  (intracellular)
   Genes: TMO_0355 or TMO_1559 or TMO_3330

7. N2-Acetyl-L-ornithine:2-oxoglutarate aminotransferase, EC 2.6.1.11
   2-oxoglutarate + N(2)-acetyl-L-ornithine zwitterion <=> 2-acetamido-5-oxopentanoate + L-glutamate  (intracellular)
   Genes: TMO_0027

8. N-acetyl-L-glutamate-5-semialdehyde:NADP+ 5-oxidoreductase (phosphrylating), EC 1.2.1.38
   H(+) + N-acetyl-L-gamma-glutamyl phosphate(3-) + NADPH <=> 2-acetamido-5-oxopentanoate + NADP(+) + phosphate  (intracellular)
   Genes: TMO_0943

9. L-Glutamate:NADP+ oxidoreductase (deaminating), EC 1.4.1.13, 1.4.1.2, 1.4.1.3, 1.4.1.4
   H2O + NADP(+) + L-glutamate <=> H(+) + NH4(+) + 2-oxoglutarate + NADPH  (intracellular)
   Genes: TMO_0186 or TMO_0184 or TMO_0185 or TMO_3124 or TMO_b0349 or TMO_c0124 or TMO_c0378

10. L-glutamate:NAD+ oxidoreductase (deaminating), EC 1.4.1.2, 1.4.1.3, 1.4.1.4
   H2O + NAD(+) + L-glutamate <=> H(+) + NADH(2-) + NH4(+) + 2-oxoglutarate  (intracellular)
   Genes: TMO_3124 or TMO_0186 or TMO_0184 or TMO_0185 or TMO_b0349 or TMO_c0124 or TMO_c0378

11. L-erythro-4-hydroxyglutamate:2-oxoglutarate aminotransferase, EC 2.6.1.1, 2.6.1.23
   2-oxoglutarate + 4-hydroxy-L-glutamate(1-) <=> L-glutamate + D-4-hydroxy-2-oxoglutarate  (intracellular)
   Genes: TMO_b0349 or TMO_c0124

12. D-Aspartate:2-oxoglutarate aminotransferase, EC 2.6.1.21
   4-hydroxy-L-glutamate(1-) + oxaloacetate <=> D-4-hydroxy-2-oxoglutarate + D-aspartate(1-)  (intracellular)
   Genes: TMO_b0349 or TMO_c0124

13. L-Glutamate:ammonia ligase (ADP-forming), EC 6.3.1.2
   H(+) + L-glutamine zwitterion + ADP + phosphate <=> NH4(+) + ATP + L-glutamate  (intracellular)
   Genes: TMO_0291 or TMO_1993

14. (S)-1-pyrroline-5-carboxylate:NAD+ oxidoreductase, EC 1.5.1.-, 1.5.1.12
   2 H2O + (S)-1-pyrroline-5-carboxylate + NAD(+) <=> H(+) + NADH(2-) + L-glutamate  (intracellular)
   Genes: TMO_0608 or TMO_1578

15. (S)-1-pyrroline-5-carboxylate:NADP+ oxidoreductase, EC 1.5.1.12
   2 H2O + (S)-1-pyrroline-5-carboxylate + NADP(+) <=> H(+) + NADPH + L-glutamate  (intracellular)
   Genes: TMO_0608 or TMO_1578

16. acetyl-CoA:L-glutamate N-acetyltransferase, EC 2.1.4.1, 2.3.1.1
   H(+) + CoA + N-acetyl-L-glutamate(2-) <=> acetyl-CoA(4-) + L-glutamate  (intracellular)
   Genes: TMO_0355

17. L-Glutamate 5-semialdehyde:NAD+ oxidoreductase, EC 1.5.1.12
   H2O + L-glutamic 5-semialdehyde zwitterion + NAD(+) <=> 2 H(+) + NADH(2-) + L-glutamate  (intracellular)
   Genes: TMO_0608 or TMO_1578

18. ATP:L-glutamate 5-phosphotransferase, EC 2.7.2.11
   ATP + L-glutamate <=> L-gamma-glutamyl phosphate(2-) + ADP  (intracellular)
   Genes: TMO_2968

19. L-glutamate-5-semialdehyde:NADP+ 5-oxidoreductase (phosphorylating), EC 1.2.1.41
   H(+) + L-gamma-glutamyl phosphate(2-) + NADPH <=> L-glutamic 5-semialdehyde zwitterion + NADP(+) + phosphate  (intracellular)
   Genes: TMO_2969

20. L-Proline:NADP+ 5-oxidoreductase, EC 1.5.1.2
   2 H(+) + (S)-1-pyrroline-5-carboxylate + NADPH <=> L-proline + NADP(+)  (intracellular)
   Genes: TMO_0301 or TMO_0608

21. trans-4-Hydroxy-L-proline:NADP+ 5-oxidoreductase, EC 1.5.1.12, 1.5.1.2
   H(+) + H(+) + NADPH + 1-pyrroline-3-hydroxy-5-carboxylate <=> NADP(+) + trans-4-hydroxy-L-proline zwitterion  (intracellular)
   Genes: TMO_0301

22. trans-4-Hydroxy-L-proline:NAD+ 5-oxidoreductase, EC 1.5.1.12, 1.5.1.2
   H(+) + H(+) + NADH(2-) + 1-pyrroline-3-hydroxy-5-carboxylate <=> NAD(+) + trans-4-hydroxy-L-proline zwitterion  (intracellular)
   Genes: TMO_0301

23. trans-4-Hydroxy-L-proline 2-epimerase, EC 5.1.1.8
   cis-4-hydroxy-D-proline zwitterion <=> trans-4-hydroxy-L-proline zwitterion  (intracellular)
   Genes: TMO_b0094

24. trans-4-Hydroxy-L-proline:(acceptor) oxidoreductase, EC 1.5.-.-, 1.5.1.12, 1.5.99.8
   H(+) + FADH2 + 1-pyrroline-3-hydroxy-5-carboxylate <=> trans-4-hydroxy-L-proline zwitterion + FAD  (intracellular)
   Genes: TMO_0301

25. L-Proline:NAD+ 5-oxidoreductase, EC 1.5.1.2, 1.5.99.8
   H(+) + H(+) + NADH(2-) + (S)-1-pyrroline-5-carboxylate <=> L-proline + NAD(+)  (intracellular)
   Genes: TMO_0301 or TMO_0608

26. L-1-Pyrroline-3-hydroxy-5-carboxylate:NAD+ oxidoreductase, EC 1.5.1.-, 1.5.1.12
   2 H2O + NAD(+) + 1-pyrroline-3-hydroxy-5-carboxylate <=> H(+) + NADH(2-) + 4-hydroxy-L-glutamate(1-)  (intracellular)
   Genes: TMO_0608 or TMO_1578

27. L-1-Pyrroline-3-hydroxy-5-carboxylate:NADP+ oxidoreductase, EC 1.5.1.12
   2 H2O + NADP(+) + 1-pyrroline-3-hydroxy-5-carboxylate <=> H(+) + 4-hydroxy-L-glutamate(1-) + NADPH  (intracellular)
   Genes: TMO_0608 or TMO_1578

28. L-erythro-4-Hydroxyglutamate:NAD+ oxidoreductase, EC 1.5.1.12, 1.5.99.8
   H2O + L-4-hydroxyglutamate semialdehyde + NAD(+) <=> 2 H(+) + NADH(2-) + 4-hydroxy-L-glutamate(1-)  (intracellular)
   Genes: TMO_0608 or TMO_1578

29. 4-aminobutanal:NAD+ 1-oxidoreductase, EC 1.2.1.-, 1.2.1.19, 1.2.1.3
   H2O + 4-ammoniobutanal + NAD(+) <=> 2 H(+) + NADH(2-) + 4-aminobutanoate  (intracellular)
   Genes: TMO_2537

30. L-proline:(acceptor) oxidoreductase, EC 1.5.99.8
   H(+) + AH2 + (S)-1-pyrroline-5-carboxylate <=> L-proline + an oxidized electron acceptor  (intracellular)
   Genes: TMO_0608 or TMO_0301

31. R00135, EC 3.4.11.5
   H2O + a peptide <=> L-proline + a peptide  (intracellular)
   Genes: TMO_3049

32. L-ornithine ammonia-lyase (cyclizing; L-proline-forming), EC 4.3.1.12
   L-ornithinium(1+) <=> L-proline + NH4(+)  (intracellular)
   Genes: TMO_0741 or TMO_2352 or TMO_a0011

33. Urea amidohydrolase, EC 3.5.1.5
   2 H(+) + urea + H2O <=> CO(2) + 2 NH4(+)  (intracellular)
   Genes: TMO_1728 or TMO_1730

34. S-adenosyl-L-methionine carboxy-lyase [(5-deoxy-5-adenosyl)(3-aminopropyl)methylsulfonium-forming], EC 4.1.1.50
   H(+) + S-adenosyl-L-methionine <=> CO(2) + S-adenosylmethioninaminium  (intracellular)
   Genes: TMO_1620

35. S-adenosylmethioninamine:putrescine 3-aminopropyltransferase, EC 2.5.1.16
   H(+) + spermidine(3+) + 5'-S-methyl-5'-thioadenosine <=> putrescine + S-adenosylmethioninaminium  (intracellular)
   Genes: TMO_1619

36. S-adenosylmethioninamine:spermidine 3-aminopropyltransferase, EC 2.5.1.16, 2.5.1.22
   H(+) + 5'-S-methyl-5'-thioadenosine + spermine(4+) <=> spermidine(3+) + S-adenosylmethioninaminium  (intracellular)
   Genes: TMO_1619

37. Agmatine amidinohydrolase, EC 3.5.3.11
   H2O + agmatinium(2+) <=> urea + putrescine  (intracellular)
   Genes: TMO_c0500

38. N-Carbamoylputrescine amidohydrolase, EC 3.5.1.53
   2 H(+) + N-carbamoylputrescinium(1+) + H2O <=> putrescine + CO(2) + NH4(+)  (intracellular)
   Genes: TMO_2565

39. L-ornithine carboxy-lyase (putrescine-forming), EC 4.1.1.17
   H(+) + L-ornithinium(1+) <=> putrescine + CO(2)  (intracellular)
   Genes: TMO_1581 or TMO_1614

40. 4-Guanidinobutanamide amidohydrolase, EC 3.5.1.4
   H2O + 4-guanidiniumylbutanamide(1+) <=> 4-guanidinobutanoic acid zwitterion + NH4(+)  (intracellular)
   Genes: TMO_0570 or TMO_1787 or TMO_b0047 or TMO_b0176 or TMO_b0262 or TMO_b0385 or TMO_b0404 or TMO_c0445

41. Agmatine iminohydrolase, EC 3.5.3.12
   H2O + agmatinium(2+) <=> N-carbamoylputrescinium(1+) + NH4(+)  (intracellular)
   Genes: TMO_1349

42. R07415, EC 1.4.3.-
   gamma-L-glutamylputrescinium(1+) + H2O + dioxygen <=> gamma-glutamyl-gamma-aminobutyraldehyde + NH4(+) + hydrogen peroxide  (intracellular)
   Genes: TMO_0397

43. L-Glutamine amidohydrolase, EC 1.4.1.13, 1.4.7.1, 3.5.1.2, 3.5.1.38, 4.3.3.6, 6.3.5.4, 6.3.5.5
   H2O + L-glutamine zwitterion <=> NH4(+) + L-glutamate  (intracellular)
   Genes: TMO_0291 or TMO_1993

44. ATP:N-acetyl-L-glutamate 5-phosphotransferase, EC 2.7.2.8
   ATP + N-acetyl-L-glutamate(2-) <=> N-acetyl-L-gamma-glutamyl phosphate(3-) + ADP  (intracellular)
   Genes: TMO_2710

45. N-Methylimidazolidine-2,4-dione amidohydrolase (ATP-hydrolysing), EC 3.5.2.14
   2 H(+) + N-carbamoylsarcosinate + ADP + phosphate <=> N-methylhydantoin + 2 H2O + ATP  (intracellular)
   Genes: TMO_1430 or TMO_b0551 or TMO_b0552 or TMO_c0352 or TMO_c0353

46. Creatinine amidohydrolase, EC 3.5.2.10
   creatinine + H2O <=> creatine zwitterion  (intracellular)
   Genes: TMO_2031 or TMO_c0320

Genes: TMO_1728, TMO_1730, TMO_3105, TMO_0127, TMO_3124, TMO_0186, TMO_0184, TMO_0185, TMO_b0349, TMO_c0124, TMO_c0378, TMO_0291, TMO_1993, TMO_0608, TMO_1578, TMO_1619, TMO_1620, TMO_a0012, TMO_0355, TMO_2710, TMO_0943, TMO_0027, TMO_1559, TMO_3330, TMO_0301, TMO_3049, TMO_1430, TMO_b0551, TMO_b0552, TMO_c0352, TMO_c0353, TMO_0570, TMO_1787, TMO_b0047, TMO_b0176, TMO_b0262, TMO_b0385, TMO_b0404, TMO_c0445, TMO_c0500, TMO_1349, TMO_2565, TMO_1581, TMO_1614, TMO_2968, TMO_2969, TMO_0397, TMO_2537, TMO_0741, TMO_2352, TMO_a0011, TMO_2031, TMO_c0320, TMO_b0094

Subsystem: Arginine and proline metabolism